Transport, Inner Membrane in an organism or community that the file does not name (part 2 of 2)
Subsystem of SRR9274935.asm1 (Gibbons-Lab/2021_microbiome_course_data), a genome-scale metabolic model of an organism or community that the file does not name. It holds 202 reactions and 97 genes.
The model file names no subsystems; reactions are grouped by the subsystem or pathway that their identifiers have in BiGG, VMH, KEGG or MetaCyc, so a group may be only a fragment of its pathway.

- H+ [periplasm] + S-Methyl-L-methionine [periplasm] -> H+ [cytosol] + S-Methyl-L-methionine [cytosol]. S-methylmethionine permease (periplasm), encoded by k141_67_24.
- ATP [cytosol] + H2O [cytosol] + Nitrate [periplasm] -> ADP [cytosol] + H+ [cytosol] + Nitrate [cytosol] + Phosphate [cytosol]. Nitrate transport via ABC system (periplasm) (EC 3.6.3.26), encoded by k141_33_38.
- ATP [cytosol] + H2O [cytosol] + Ornithine [periplasm] -> ADP [cytosol] + H+ [cytosol] + Ornithine [cytosol] + Phosphate [cytosol]. Ornithine transport via ABC system (periplasm) (EC 3.6.3.21), encoded by k141_53_36 or (k141_51_34 and k141_53_36) or (k141_51_33 and k141_51_34 and k141_53_36) or (k141_51_34 and k141_8_106 and k141_8_109 and k141_8_55).
- ATP [cytosol] + H2O [cytosol] + 1,2-didodecanoyl-sn-glycerol 3-phosphate [cytosol] -> ADP [cytosol] + H+ [cytosol] + 1,2-didodecanoyl-sn-glycerol 3-phosphate [periplasm] + Phosphate [cytosol]. Phosphatidate transport via ABC system (n-C12:0, periplasm), encoded by k141_47_37.
- ATP [cytosol] + H2O [cytosol] + 1,2-ditetradecanoyl-sn-glycerol 3-phosphate [cytosol] -> ADP [cytosol] + H+ [cytosol] + 1,2-ditetradecanoyl-sn-glycerol 3-phosphate [periplasm] + Phosphate [cytosol]. Phosphatidate transport via ABC system (n-C14:0, periplasm), encoded by k141_47_37.
- ATP [cytosol] + H2O [cytosol] + 1,2-ditetradec-7-enoyl-sn-glycerol 3-phosphate [cytosol] -> ADP [cytosol] + H+ [cytosol] + 1,2-ditetradec-7-enoyl-sn-glycerol 3-phosphate [periplasm] + Phosphate [cytosol]. Phosphatidate transport via ABC system (n-C14:1, periplasm), encoded by k141_47_37.
- ATP [cytosol] + H2O [cytosol] + 1,2-dihexadecanoyl-sn-glycerol 3-phosphate [cytosol] -> ADP [cytosol] + H+ [cytosol] + 1,2-dihexadecanoyl-sn-glycerol 3-phosphate [periplasm] + Phosphate [cytosol]. Phosphatidate transport via ABC system (n-C16:0, periplasm), encoded by k141_47_37.
- ATP [cytosol] + H2O [cytosol] + 1,2-dihexadec-9-enoyl-sn-glycerol 3-phosphate [cytosol] -> ADP [cytosol] + H+ [cytosol] + 1,2-dihexadec-9-enoyl-sn-glycerol 3-phosphate [periplasm] + Phosphate [cytosol]. Phosphatidate transport via ABC system (n-C16:1, periplasm), encoded by k141_47_37.
- ATP [cytosol] + H2O [cytosol] + 1,2-dioctadecanoyl-sn-glycerol 3-phosphate [cytosol] -> ADP [cytosol] + H+ [cytosol] + 1,2-dioctadecanoyl-sn-glycerol 3-phosphate [periplasm] + Phosphate [cytosol]. Phosphatidate transport via ABC system (n-C18:0, periplasm), encoded by k141_47_37.
- ATP [cytosol] + H2O [cytosol] + 1,2-dioctadec-11-enoyl-sn-glycerol 3-phosphate [cytosol] -> ADP [cytosol] + H+ [cytosol] + 1,2-dioctadec-11-enoyl-sn-glycerol 3-phosphate [periplasm] + Phosphate [cytosol]. Phosphatidate transport via ABC system (n-C18:1, periplasm), encoded by k141_47_37.
- ATP [cytosol] + H2O [cytosol] + Phosphatidylethanolamine (didodecanoyl, n-C12:0) [cytosol] -> ADP [cytosol] + H+ [cytosol] + Phosphatidylethanolamine (didodecanoyl, n-C12:0) [periplasm] + Phosphate [cytosol]. Phosphatidylethanolamine transport via ABC system (n-C12:0, periplasm), encoded by k141_47_37.
- ATP [cytosol] + H2O [cytosol] + Phosphatidylethanolamine (ditetradecanoyl, n-C14:0) [cytosol] -> ADP [cytosol] + H+ [cytosol] + Phosphatidylethanolamine (ditetradecanoyl, n-C14:0) [periplasm] + Phosphate [cytosol]. Phosphatidylethanolamine transport via ABC system (n-C14:0, periplasm), encoded by k141_47_37.
- ATP [cytosol] + H2O [cytosol] + Phosphatidylethanolamine (ditetradec-7-enoyl, n-C14:1) [cytosol] -> ADP [cytosol] + H+ [cytosol] + Phosphatidylethanolamine (ditetradec-7-enoyl, n-C14:1) [periplasm] + Phosphate [cytosol]. Phosphatidylethanolamine transport via ABC system (n-C14:1, periplasm), encoded by k141_47_37.
- ATP [cytosol] + H2O [cytosol] + Phosphatidylethanolamine (dihexadecanoyl, n-C16:0) [cytosol] -> ADP [cytosol] + H+ [cytosol] + Phosphatidylethanolamine (dihexadecanoyl, n-C16:0) [periplasm] + Phosphate [cytosol]. Phosphatidylethanolamine transport via ABC system (n-C16:0, periplasm), encoded by k141_47_37.
- ATP [cytosol] + H2O [cytosol] + Phosphatidylethanolamine (dihexadec-9enoyl, n-C16:1) [cytosol] -> ADP [cytosol] + H+ [cytosol] + Phosphatidylethanolamine (dihexadec-9enoyl, n-C16:1) [periplasm] + Phosphate [cytosol]. Phosphatidylethanolamine transport via ABC system (n-C16:1, periplasm), encoded by k141_47_37.
- ATP [cytosol] + H2O [cytosol] + Phosphatidylethanolamine (dioctadecanoyl, n-C18:0) [cytosol] -> ADP [cytosol] + H+ [cytosol] + Phosphatidylethanolamine (dioctadecanoyl, n-C18:0) [periplasm] + Phosphate [cytosol]. Phosphatidylethanolamine transport via ABC system (n-C18:0, periplasm), encoded by k141_47_37.
- ATP [cytosol] + H2O [cytosol] + Phosphatidylethanolamine (dioctadec-11-enoyl, n-C18:1) [cytosol] -> ADP [cytosol] + H+ [cytosol] + Phosphatidylethanolamine (dioctadec-11-enoyl, n-C18:1) [periplasm] + Phosphate [cytosol]. Phosphatidylethanolamine transport via ABC system (n-C18:1, periplasm), encoded by k141_47_37.
- ATP [cytosol] + H2O [cytosol] + Phosphatidylglycerol (didodecanoyl, n-C12:0) [cytosol] -> ADP [cytosol] + H+ [cytosol] + Phosphatidylglycerol (didodecanoyl, n-C12:0) [periplasm] + Phosphate [cytosol]. Phosphatidylglycerol transport via ABC system (n-C12:0, periplasm), encoded by k141_47_37.
- ATP [cytosol] + H2O [cytosol] + Phosphatidylglycerol (ditetradecanoyl, n-C14:0) [cytosol] -> ADP [cytosol] + H+ [cytosol] + Phosphatidylglycerol (ditetradecanoyl, n-C14:0) [periplasm] + Phosphate [cytosol]. Phosphatidylglycerol transport via ABC system (n-C14:0, periplasm), encoded by k141_47_37.
- ATP [cytosol] + H2O [cytosol] + Phosphatidylglycerol (ditetradec-7-enoyl, n-C14:1) [cytosol] -> ADP [cytosol] + H+ [cytosol] + Phosphatidylglycerol (ditetradec-7-enoyl, n-C14:1) [periplasm] + Phosphate [cytosol]. Phosphatidylglycerol transport via ABC system (n-C14:1, periplasm), encoded by k141_47_37.
- ATP [cytosol] + H2O [cytosol] + Phosphatidylglycerol (dihexadecanoyl, n-C16:0) [cytosol] -> ADP [cytosol] + H+ [cytosol] + Phosphatidylglycerol (dihexadecanoyl, n-C16:0) [periplasm] + Phosphate [cytosol]. Phosphatidylglycerol transport via ABC system (n-C16:0, periplasm), encoded by k141_47_37.
- ATP [cytosol] + H2O [cytosol] + Phosphatidylglycerol (dihexadec-9-enoyl, n-C16:1) [cytosol] -> ADP [cytosol] + H+ [cytosol] + Phosphatidylglycerol (dihexadec-9-enoyl, n-C16:1) [periplasm] + Phosphate [cytosol]. Phosphatidylglycerol transport via ABC system (n-C16:1, periplasm), encoded by k141_47_37.
- ATP [cytosol] + H2O [cytosol] + Phosphatidylglycerol (dioctadecanoyl, n-C18:0) [cytosol] -> ADP [cytosol] + H+ [cytosol] + Phosphatidylglycerol (dioctadecanoyl, n-C18:0) [periplasm] + Phosphate [cytosol]. Phosphatidylglycerol transport via ABC system (n-C18:0, periplasm), encoded by k141_47_37.
- ATP [cytosol] + H2O [cytosol] + Phosphatidylglycerol (dioctadec-11-enoyl, n-C18:1) [cytosol] -> ADP [cytosol] + H+ [cytosol] + Phosphatidylglycerol (dioctadec-11-enoyl, n-C18:1) [periplasm] + Phosphate [cytosol]. Phosphatidylglycerol transport via ABC system (n-C18:1, periplasm), encoded by k141_47_37.
- ATP [cytosol] + H2O [cytosol] + Phosphatidylglycerophosphate (didodecanoyl, n-C12:0) [cytosol] -> ADP [cytosol] + H+ [cytosol] + Phosphatidylglycerophosphate (didodecanoyl, n-C12:0) [periplasm] + Phosphate [cytosol]. Phosphatidylglycerophosphate transport via ABC system (n-C12:0, periplasm), encoded by k141_47_37.
- ATP [cytosol] + H2O [cytosol] + Phosphatidylglycerophosphate (ditetradecanoyl, n-C14:0) [cytosol] -> ADP [cytosol] + H+ [cytosol] + Phosphatidylglycerophosphate (ditetradecanoyl, n-C14:0) [periplasm] + Phosphate [cytosol]. Phosphatidylglycerophosphate transport via ABC system (n-C14:0, periplasm), encoded by k141_47_37.
- ATP [cytosol] + H2O [cytosol] + Phosphatidylglycerophosphate (ditetradec-7-enoyl, n-C14:1) [cytosol] -> ADP [cytosol] + H+ [cytosol] + Phosphatidylglycerophosphate (ditetradec-7-enoyl, n-C14:1) [periplasm] + Phosphate [cytosol]. Phosphatidylglycerophosphate transport via ABC system (n-C14:1, periplasm), encoded by k141_47_37.
- ATP [cytosol] + H2O [cytosol] + Phosphatidylglycerophosphate (dihexadecanoyl, n-C16:0) [cytosol] -> ADP [cytosol] + H+ [cytosol] + Phosphatidylglycerophosphate (dihexadecanoyl, n-C16:0) [periplasm] + Phosphate [cytosol]. Phosphatidylglycerophosphate transport via ABC system (n-C16:0, periplasm), encoded by k141_47_37.
- ATP [cytosol] + H2O [cytosol] + Phosphatidylglycerophosphate (dihexadec-9-enoyl, n-C16:1) [cytosol] -> ADP [cytosol] + H+ [cytosol] + Phosphatidylglycerophosphate (dihexadec-9-enoyl, n-C16:1) [periplasm] + Phosphate [cytosol]. Phosphatidylglycerophosphate transport via ABC system (n-C16:1, periplasm), encoded by k141_47_37.
- ATP [cytosol] + H2O [cytosol] + Phosphatidylglycerophosphate (dioctadecanoyl, n-C18:0) [cytosol] -> ADP [cytosol] + H+ [cytosol] + Phosphatidylglycerophosphate (dioctadecanoyl, n-C18:0) [periplasm] + Phosphate [cytosol]. Phosphatidylglycerophosphate transport via ABC system (n-C18:0, periplasm), encoded by k141_47_37.
- ATP [cytosol] + H2O [cytosol] + Phosphatidylglycerophosphate (dioctadec-11-enoyl, n-C18:1) [cytosol] -> ADP [cytosol] + H+ [cytosol] + Phosphatidylglycerophosphate (dioctadec-11-enoyl, n-C18:1) [periplasm] + Phosphate [cytosol]. Phosphatidylglycerophosphate transport via ABC system (n-C18:1, periplasm), encoded by k141_47_37.
- H+ [periplasm] + L-Phenylalanine [periplasm] -> H+ [cytosol] + L-Phenylalanine [cytosol]. L-phenylalanine reversible transport via proton symport (periplasm), encoded by k141_47_12.
- Sodium [periplasm] + Propionate (n-C3:0) [periplasm] -> Sodium [cytosol] + Propionate (n-C3:0) [cytosol]. Na+/Propionate symporter (periplasm), encoded by k141_68_3.
- ATP [cytosol] + H2O [cytosol] + L-Proline [periplasm] -> ADP [cytosol] + H+ [cytosol] + Phosphate [cytosol] + L-Proline [cytosol]. L-proline transport via ABC system (periplasm), encoded by k141_47_2 or k141_53_20 or (k141_8_107 and k141_8_52 and k141_8_54) or (k141_19_199 and k141_19_200 and k141_19_201 and k141_19_202).
- H+ [periplasm] + L-Proline [periplasm] -> H+ [cytosol] + L-Proline [cytosol]. L-proline reversible transport via proton symport (periplasm), encoded by k141_47_12 or k141_8_44.
- Sodium [periplasm] + L-Proline [periplasm] -> Sodium [cytosol] + L-Proline [cytosol]. Na+/Proline-L symporter (periplasm), encoded by k141_68_3.
- ATP [cytosol] + H2O [cytosol] + Putrescine [periplasm] -> ADP [cytosol] + H+ [cytosol] + Phosphate [cytosol] + Putrescine [cytosol]. Putrescine transport via ABC system (periplasm) (EC 3.6.3.31), encoded by k141_38_5 or k141_51_27 or k141_66_9 or (k141_47_47 and k141_66_9).
- H+ [periplasm] + Putrescine [periplasm] -> H+ [cytosol] + Putrescine [cytosol]. Putrescine transport in via proton symport, encoded by k141_53_4.
- Quinate [periplasm] <-> Quinate [cytosol]. Quinate transport (periplasm), no gene assigned.
- H+ [periplasm] + Quinate [periplasm] -> H+ [cytosol] + Quinate [cytosol]. Quinateproton symport transport, encoded by k141_57_60.
- 3 hydroxy 5Z 8Z tetradecedienic acid [periplasm] <-> 3 hydroxy 5Z 8Z tetradecedienic acid [cytosol]. R 3 Hydroxy acid transport diffusion C142   periplasm, no gene assigned.
- ATP [cytosol] + H2O [cytosol] + D-Ribose [periplasm] -> ADP [cytosol] + H+ [cytosol] + Phosphate [cytosol] + D-Ribose [cytosol]. D-ribose transport via ABC system (periplasm) (EC 3.6.3.17), encoded by k141_19_171 or (k141_19_171 and k141_8_67) or (k141_10_7 and k141_47_54 and k141_8_66) or (k141_19_171 and k141_8_64 and k141_8_66) or (k141_8_64 and k141_8_65 and k141_8_66) or (k141_8_64 and k141_8_66 and k141_8_67) or (k141_8_64 and k141_8_65 and k141_8_66 and k141_8_67).
- ATP [cytosol] + H2O [cytosol] + Salmochelin-S4 [cytosol] -> ADP [cytosol] + H+ [cytosol] + Phosphate [cytosol] + Salmochelin-S4 [periplasm]. Salmochelin S4 transport via ABC system periplasm, encoded by k141_47_36.
- H+ [periplasm] + Shikimate [periplasm] -> H+ [cytosol] + Shikimate [cytosol]. Shikimate transport in via proton symport (periplasm), encoded by k141_57_60.
- ATP [cytosol] + H2O [cytosol] + Sulfite [periplasm] -> ADP [cytosol] + H+ [cytosol] + Phosphate [cytosol] + Sulfite [cytosol]. Sulfite transport via ABC system (periplasm), encoded by k141_66_9.
- Phosphoenolpyruvate [cytosol] + Sucrose [periplasm] -> Pyruvate [cytosol] + Sucrose 6-phosphate [cytosol]. Sucrose transport via PEP:Pyr  (periplasm), encoded by k141_18_70 or k141_19_110.
- 2 4 6 Trinitrotoluene [periplasm] -> 2 4 6 Trinitrotoluene [cytosol]. Trinitrotoluene transport via diffusion  periplasm to cytosol  irreversible, no gene assigned.
- Phosphoenolpyruvate [cytosol] + Trehalose [periplasm] -> Pyruvate [cytosol] + Alpha,alpha'-Trehalose 6-phosphate [cytosol]. Trehalose transport via PEP:Pyr PTS (periplasm) (EC 2.7.1.69), encoded by k141_18_70.
- H+ [periplasm] + L-Tryptophan [periplasm] -> H+ [cytosol] + L-Tryptophan [cytosol]. L-tryptophan reversible transport via proton symport (periplasm), encoded by k141_47_12.
- H+ [periplasm] + L-Tyrosine [periplasm] -> H+ [cytosol] + L-Tyrosine [cytosol]. L-tyrosine reversible transport via proton symport (periplasm), encoded by k141_47_12.
- 4-Hydroxybenzoate [periplasm] + H+ [periplasm] -> 4-Hydroxybenzoate [cytosol] + H+ [cytosol]. UHBZ1t LPAREN pp RPAREN, encoded by k141_56_123.
- H+ [periplasm] + Urate [periplasm] -> H+ [cytosol] + Urate [cytosol]. Uric acid transporter, encoded by k141_39_34.
- H+ [periplasm] + Uracil [periplasm] -> H+ [cytosol] + Uracil [cytosol]. Uracil transport in via proton symport (periplasm), encoded by k141_39_13 or k141_39_34.
- Urea [periplasm] <-> Urea [cytosol]. Urea transport via facilitate diffusion (periplasm), encoded by k141_18_69.
- H+ [periplasm] + Xanthine [periplasm] -> H+ [cytosol] + Xanthine [cytosol]. Xanthine transport in via proton symport (periplasm), encoded by k141_39_13 or k141_39_34.
- ATP [cytosol] + H2O [cytosol] + D-Xylose [periplasm] -> ADP [cytosol] + H+ [cytosol] + Phosphate [cytosol] + D-Xylose [cytosol]. D-xylose transport via ABC system (periplasm), encoded by (k141_19_171 and k141_19_172) or (k141_19_170 and k141_19_171 and k141_19_172).
- H+ [periplasm] + D-Xylose [periplasm] -> H+ [cytosol] + D-Xylose [cytosol]. D-xylose transport in via proton symport (periplasm), encoded by k141_19_109.
- ATP [cytosol] + H2O [cytosol] + (2R,4S)-2-methyl-2,3,3,4-tetrahydroxytetrahydrofuran [periplasm] -> ADP [cytosol] + H+ [cytosol] + (2R,4S)-2-methyl-2,3,3,4-tetrahydroxytetrahydrofuran [cytosol] + Phosphate [cytosol]. Autoinducer-2 ABC transporter, encoded by k141_64_2 and k141_8_67.
- (2R,4S)-2-methyl-2,3,3,4-tetrahydroxytetrahydrofuran [cytosol] -> (2R,4S)-2-methyl-2,3,3,4-tetrahydroxytetrahydrofuran [periplasm]. Quorum signal AI-2 exporter, no gene assigned.
- Arsenate [periplasm] + H+ [periplasm] -> Arsenate [cytosol] + H+ [cytosol]. Arsenate reversible transport via symport (periplasm), encoded by k141_39_19.
- Arsenate [cytosol] + Sodium [periplasm] -> Arsenate [periplasm] + Sodium [cytosol]. Arsenate transporter via sodium antiport (periplasm), encoded by k141_33_1.
- ATP [cytosol] + Choline [periplasm] + H2O [cytosol] -> ADP [cytosol] + Choline [cytosol] + H+ [cytosol] + Phosphate [cytosol]. Choline transport via ABC system (periplasm), encoded by k141_64_6.
- Choline [cytosol] + H+ [periplasm] -> Choline [periplasm] + H+ [cytosol]. Choline transport via proton antiport (periplasm), no gene assigned.
- ATP [cytosol] + D-Carnitine [periplasm] + H2O [cytosol] -> ADP [cytosol] + D-Carnitine [cytosol] + H+ [cytosol] + Phosphate [cytosol]. D-carnitine transport via ABC system (periplasm), encoded by k141_47_2.
- D-Carnitine [cytosol] + L-Carnitine [periplasm] -> D-Carnitine [periplasm] + L-Carnitine [cytosol]. L-carnitine/D-carnitine antiporter (periplasm), no gene assigned.
- D-Carnitine [periplasm] + H+ [periplasm] -> D-Carnitine [cytosol] + H+ [cytosol]. D-carnitine outward transport (H+ antiport), encoded by k141_8_44.
- ATP [cytosol] + Chromate [periplasm] + H2O [cytosol] -> ADP [cytosol] + Chromate [cytosol] + H+ [cytosol] + Phosphate [cytosol]. Chromate transport via ABC system (periplasm), encoded by k141_66_9.
- Chromate [cytosol] + H+ [periplasm] -> Chromate [periplasm] + H+ [cytosol]. Chromate transport out via proton antiport (cytoplasm to periplasm), no gene assigned.
- ATP [cytosol] + L-Cysteine [cytosol] + H2O [cytosol] -> ADP [cytosol] + L-Cysteine [periplasm] + H+ [cytosol] + Phosphate [cytosol]. L-cysteine export via ABC system (cytoplasm to periplasm) (EC 3.6.3.21), encoded by k141_10_13 or (k141_10_13 and k141_23_14) or (k141_10_13 and k141_47_37).
- ATP [cytosol] + L-Cysteine [periplasm] + H2O [cytosol] -> ADP [cytosol] + L-Cysteine [cytosol] + H+ [cytosol] + Phosphate [cytosol]. L-cysteine uptake via ABC system (periplasm) (EC 3.6.3.21), encoded by (k141_51_33 and k141_8_108 and k141_8_109) or (k141_8_106 and k141_8_108 and k141_8_109).
- D Arabinose [periplasm] + ATP [cytosol] + H2O [cytosol] -> ADP [cytosol] + D Arabinose [cytosol] + H+ [cytosol] + Phosphate [cytosol]. D-arabinose transport via ABC system (periplasm), encoded by k141_19_168 or k141_19_171.
- D Arabinose [cytosol] + H+ [periplasm] -> D Arabinose [periplasm] + H+ [cytosol]. D-arabinose transport via proton antiport (periplasm), no gene assigned.
- D Arabinose [periplasm] + H+ [periplasm] -> D Arabinose [cytosol] + H+ [cytosol]. D-arabinose transport via proton symport (periplasm), encoded by k141_19_109.
- ATP [cytosol] + Glycine betaine [periplasm] + H2O [cytosol] -> ADP [cytosol] + Glycine betaine [cytosol] + H+ [cytosol] + Phosphate [cytosol]. Glycine betaine transport via ABC system (periplasm), encoded by k141_64_6.
- Glycine betaine [cytosol] + H+ [periplasm] -> Glycine betaine [periplasm] + H+ [cytosol]. Glycine betaine transport via proton antiport (periplasm), no gene assigned.
- Glycine betaine [periplasm] + H+ [periplasm] -> Glycine betaine [cytosol] + H+ [cytosol]. Glycine betaine transport via proton symport (periplasm), encoded by k141_8_44.
- Glycine [periplasm] + H+ [periplasm] -> Glycine [cytosol] + H+ [cytosol]. Glycine transport in via proton symport (periplasm), encoded by k141_47_16.
- Glycine [cytosol] <-> Glycine [periplasm]. Glycine transport via facillitated diffusion, encoded by k141_18_69.
- ATP [cytosol] + Reduced glutathione [cytosol] + H2O [cytosol] -> ADP [cytosol] + Reduced glutathione [periplasm] + H+ [cytosol] + Phosphate [cytosol]. Glutathione export via ABC system (cytoplasm to periplasm), encoded by k141_10_13 or k141_47_37 or (k141_10_13 and k141_23_14) or (k141_10_13 and k141_47_37).
- ATP [cytosol] + Reduced glutathione [periplasm] + H2O [cytosol] -> ADP [cytosol] + Reduced glutathione [cytosol] + H+ [cytosol] + Phosphate [cytosol]. Reduced glutathione via ABC system (periplasm), encoded by (k141_56_114 and k141_56_115 and k141_56_153) or (k141_56_114 and k141_56_115 and k141_56_116 and k141_56_153).
- ATP [cytosol] + H2O [cytosol] + Potassium [periplasm] -> ADP [cytosol] + H+ [periplasm] + Potassium [cytosol] + Phosphate [cytosol]. H+/K+ gastric/non-gastric P-ATPase and ABC ATPase (periplasm) (EC 3.6.3.10, 3.6.3.12), encoded by k141_46_10 and k141_46_8 and k141_46_9.
- Potassium [cytosol] + Ammonium [periplasm] -> Potassium [periplasm] + Ammonium [cytosol]. Ammonium transport out via K+ antiport (periplasm), encoded by k141_18_94.
- ATP [cytosol] + H2O [cytosol] + L-Isoleucine [periplasm] -> ADP [cytosol] + H+ [cytosol] + L-Isoleucine [cytosol] + Phosphate [cytosol]. L-isoleucine transport via ABC system (periplasm), encoded by (k141_8_107 and k141_8_52 and k141_8_54) or (k141_19_199 and k141_19_200 and k141_19_201 and k141_19_202).
- H+ [periplasm] + L-Isoleucine [cytosol] -> H+ [cytosol] + L-Isoleucine [periplasm]. L-isoleucine transport out via proton antiport (periplasm), encoded by k141_19_38.
- H+ [periplasm] + L-Isoleucine [periplasm] -> H+ [cytosol] + L-Isoleucine [cytosol]. L-isoleucine reversible transport via proton symport (periplasm), encoded by k141_65_49.
- ATP [cytosol] + H2O [cytosol] + L-Leucine [periplasm] -> ADP [cytosol] + H+ [cytosol] + L-Leucine [cytosol] + Phosphate [cytosol]. L-leucine transport via ABC system (periplasm), encoded by (k141_8_107 and k141_8_52 and k141_8_54) or (k141_19_199 and k141_19_200 and k141_19_201 and k141_19_202).
- H+ [periplasm] + L-Leucine [cytosol] -> H+ [cytosol] + L-Leucine [periplasm]. L-leucine transport out via proton antiport (periplasm), encoded by k141_19_38.
- H+ [periplasm] + L-Leucine [periplasm] -> H+ [cytosol] + L-Leucine [cytosol]. L-leucine reversible transport via proton symport (periplasm), encoded by k141_65_49.
- ATP [cytosol] + H2O [cytosol] + L-Methionine [periplasm] -> ADP [cytosol] + H+ [cytosol] + L-Methionine [cytosol] + Phosphate [cytosol]. L-methionine transport via ABC system (periplasm), encoded by (k141_2_16 and k141_2_17) or (k141_2_17 and k141_2_18) or (k141_8_107 and k141_8_52 and k141_8_54).
- H+ [periplasm] + L-Methionine [cytosol] -> H+ [cytosol] + L-Methionine [periplasm]. L-methionine tranport out via proton antiport (periplasm), encoded by k141_19_38.
- Manganese [cytosol] -> Manganese [periplasm]. Manganese transport in via permease (no H+), encoded by k141_18_48.
- H+ [periplasm] + Manganese [periplasm] -> H+ [cytosol] + Manganese [cytosol]. Manganese (Mn+2) transport in via proton symport (periplasm), encoded by k141_10_2 or k141_53_119.
- ATP [cytosol] + H2O [cytosol] + Spermidine [periplasm] -> ADP [cytosol] + H+ [cytosol] + Phosphate [cytosol] + Spermidine [cytosol]. Spermidine transport via ABC system (periplasm) (EC 3.6.3.31), encoded by k141_38_5 or k141_66_9 or (k141_47_47 and k141_66_9).
- H+ [periplasm] + Spermidine [cytosol] -> H+ [cytosol] + Spermidine [periplasm]. Spermidine transport out via proton antiport (periplasm), no gene assigned.
- ATP [cytosol] + H2O [cytosol] + L-Threonine [periplasm] -> ADP [cytosol] + H+ [cytosol] + Phosphate [cytosol] + L-Threonine [cytosol]. L-threonine transport via ABC system (periplasm), encoded by k141_19_199 and k141_19_200 and k141_19_201 and k141_19_202.
- H+ [periplasm] + L-Threonine [cytosol] -> H+ [cytosol] + L-Threonine [periplasm]. L-threonine efflux transport via proton antiport (periplasm), encoded by k141_19_42.
- ATP [cytosol] + H2O [cytosol] + L-Valine [periplasm] -> ADP [cytosol] + H+ [cytosol] + Phosphate [cytosol] + L-Valine [cytosol]. L-valine transport via ABC system (periplasm), encoded by (k141_8_107 and k141_8_52 and k141_8_54) or (k141_19_199 and k141_19_200 and k141_19_201 and k141_19_202).
- H+ [periplasm] + L-Valine [cytosol] -> H+ [cytosol] + L-Valine [periplasm]. L-valine transport out via proton antiport (periplasm), encoded by k141_19_38.
- H+ [periplasm] + L-Valine [periplasm] -> H+ [cytosol] + L-Valine [cytosol]. L-valine reversible transport via proton symport (periplasm), encoded by k141_65_49.